A KEGG organism pathway
Organism: Bacillus sp. YP1 (Prokaryotes > Bacteria > Bacilli > Bacillus)
The steps and any description are KEGG's general ones. This genome's genes are matched to them by orthology.

## Genes
QF06_01880: 16S ribosomal RNA [K01977]
QF06_03215: 16S ribosomal RNA [K01977]
QF06_13795: 16S ribosomal RNA [K01977]
QF06_19010: 16S ribosomal RNA [K01977]
QF06_19110: 16S ribosomal RNA [K01977]
QF06_19430: 16S ribosomal RNA [K01977]
QF06_19475: 16S ribosomal RNA [K01977]
QF06_19870: 16S ribosomal RNA [K01977]
QF06_19915: 16S ribosomal RNA [K01977]
QF06_19960: 16S ribosomal RNA [K01977]
QF06_01885: 23S ribosomal RNA [K01980]
QF06_03220: 23S ribosomal RNA [K01980]
QF06_13790: 23S ribosomal RNA [K01980]
QF06_19015: 23S ribosomal RNA [K01980]
QF06_19115: 23S ribosomal RNA [K01980]
QF06_19435: 23S ribosomal RNA [K01980]
QF06_19480: 23S ribosomal RNA [K01980]
QF06_19875: 23S ribosomal RNA [K01980]
QF06_19920: 23S ribosomal RNA [K01980]
QF06_19965: 23S ribosomal RNA [K01980]
QF06_01890: 5S ribosomal RNA [K01985]
QF06_03225: 5S ribosomal RNA [K01985]
QF06_13785: 5S ribosomal RNA [K01985]
QF06_19020: 5S ribosomal RNA [K01985]
QF06_19120: 5S ribosomal RNA [K01985]
QF06_19440: 5S ribosomal RNA [K01985]
QF06_19485: 5S ribosomal RNA [K01985]
QF06_19880: 5S ribosomal RNA [K01985]
QF06_19925: 5S ribosomal RNA [K01985]
QF06_19970: 5S ribosomal RNA [K01985]
QF06_09640: 30S ribosomal protein S1 [K02945]
QF06_07275: 30S ribosomal protein S2 [K02967]
QF06_19685: 30S ribosomal protein S3 [K02982]
QF06_13035: 30S ribosomal protein S4 [K02986]
QF06_19740: 30S ribosomal protein S5 [K02988]
QF06_18890: 30S ribosomal protein S6 [K02990]
QF06_19630: 30S ribosomal protein S7 [K02992]
QF06_19725: 30S ribosomal protein S8 [K02994]
QF06_19830: 30S ribosomal protein S9 [K02996]
QF06_19650: 30S ribosomal protein S10 [K02946]
QF06_19790: 30S ribosomal protein S11 [K02948]
QF06_19625: 30S ribosomal protein S12 [K02950]
QF06_19785: 30S ribosomal protein S13 [K02952]
QF06_03370: 30S ribosomal protein S14 [K02954]
rpsN (QF06_19720): 30S ribosomal protein S14 [K02954]
QF06_07390: 30S ribosomal protein S15 [K02956]
rpsP (QF06_07020): 30S ribosomal protein S16 [K02959]
QF06_19700: 30S ribosomal protein S17 [K02961]
QF06_18880: 30S ribosomal protein S18 [K02963]
QF06_19675: 30S ribosomal protein S19 [K02965]
QF06_10955: 30S ribosomal protein S20 [K02968]
QF06_10885: 30S ribosomal protein S21 [K02970]
QF06_19590: 50S ribosomal protein L1 [K02863]
rplB (QF06_19670): 50S ribosomal protein L2 [K02886]
QF06_19655: 50S ribosomal protein L3 [K02906]
QF06_19660: 50S ribosomal protein L4 [K02926]
QF06_19715: 50S ribosomal protein L5 [K02931]
QF06_19730: 50S ribosomal protein L6 [K02933]
QF06_19620: 50S ribosomal protein L7 [K07590]
QF06_18730: 50S ribosomal protein L9 [K02939]
QF06_19595: 50S ribosomal protein L10 [K02864]
QF06_19585: 50S ribosomal protein L11 [K02867]
rplL (QF06_19600): 50S ribosomal protein L7/L12 [K02935]
QF06_19825: 50S ribosomal protein L13 [K02871]
QF06_19705: 50S ribosomal protein L14 [K02874]
QF06_19750: 50S ribosomal protein L15 [K02876]
QF06_19690: 50S ribosomal protein L16 [K02878]
QF06_19800: 50S ribosomal protein L17 [K02879]
QF06_19735: 50S ribosomal protein L18 [K02881]
QF06_07045: 50S ribosomal protein L19 [K02884]
QF06_12630: 50S ribosomal protein L20 [K02887]
QF06_12175: 50S ribosomal protein L21 [K02888]
QF06_19680: 50S ribosomal protein L22 [K02890]
QF06_19665: 50S ribosomal protein L23 [K02892]
QF06_19710: 50S ribosomal protein L24 [K02895]
QF06_19265: 50S ribosomal protein L25 [K02897]
QF06_12165: 50S ribosomal protein L27 [K02899]
QF06_06935: 50S ribosomal protein L28 [K02902]
QF06_19695: 50S ribosomal protein L29 [K02904]
QF06_19745: 50S ribosomal protein L30 [K02907]
rpmE2 (QF06_13540): 50S ribosomal protein L31 type [K02909]
QF06_16945: 50S ribosomal protein L31 [K02909]
QF06_10105: 50S ribosomal protein L33 [K02913]
QF06_10640: 50S ribosomal protein L33 [K02913]
QF06_18970: 50S ribosomal protein L34 [K02914]
rpmI (QF06_12635): 50S ribosomal protein L35 [K02916]
rpmJ (QF06_19780): 50S ribosomal protein L36 [K02919]

This pathway is Ribosome - Bacillus sp. YP1.
KEGG pathway bacy03010
Class: Genetic Information Processing > Translation
